One subsystem of AGORA2 Streptococcus pneumoniae GA17570, a genome-scale metabolic model of Streptococcus pneumoniae GA17570, version 2.01: 6 reactions and 5 genes.

1. glutamate racemase, EC 5.1.1.3
   D-Glutamate <=> L-glutamate  (cytosol)
   Genes: 760791.3.1869.peg
   MetaNetX MNXR31606

2. L-Alanine Transaminase, EC 2.6.1.2
   2-Oxoglutarate + L-alanine <=> L-glutamate + Pyruvate  (cytosol)
   Genes: 760791.3.1987.peg
   Rhea 19456; KEGG R00258; MetaNetX MNXR95698

3. Glutamine Synthetase, EC 6.3.1.2
   ATP + L-glutamate + Ammonium => ADP + L-glutamine + H+ + phosphate  (cytosol)
   Genes: 760791.3.480_18.peg
   Rhea 16172; KEGG R00253; MetaNetX MNXR100024

4. L-Glutamate:NADP+ oxidoreductase (transaminating), EC 1.4.1.13
   2 L-glutamate + NADP+ <=> 2-Oxoglutarate + L-glutamine + H+ + NADPH  (cytosol)
   Genes: unknown gene and SPAR50_RS10465
   MetaNetX MNXR31609

5. glutamate dehydrogenase (NADP), EC 1.4.1.4
   L-glutamate + H2O + NADP+ <=> 2-Oxoglutarate + H+ + NADPH + Ammonium  (cytosol)
   Genes: 760791.3.1288_8.peg
   MetaNetX MNXR82980

6. 1-pyrroline-5-carboxylate dehydrogenase, EC 1.5.1.12
   1-Pyrroline-5-carboxylate + 2 H2O + NAD+ => L-glutamate + H+ + NADH  (cytosol)
   MetaNetX MNXR69619

Genes: 760791.3.1987.peg, 760791.3.480_18.peg, 760791.3.1288_8.peg, SPAR50_RS10465, 760791.3.1869.peg

Subsystem: Glutamate metabolism